A KEGG organism pathway
Organism: Mycoplasmoides pneumoniae 309 (Prokaryotes > Bacteria > Mycoplasmatota > Mycoplasmoides)
Derived from the reference map by orthology, which does not show that the pathway is active here.

## Reaction sequence 1
Step 1: UDP-glucose <=> UDP-alpha-D-galactose (R00291, EC 5.1.3.2). Catalysed by UDP-glucose 4-epimerase: galE (MPNA2570).
Step 2: UDP-alpha-D-galactose <=> UDP-alpha-D-galactofuranose (R00505, EC 5.4.99.9). Catalysed by UDP-galactopyranose mutase: glf (MPNA2780).

## Further reactions
  D-Glucose 1-phosphate <=> UDP-glucose. UTP + D-Glucose 1-phosphate <=> Diphosphate + UDP-glucose (R00289, EC 2.7.7.9). Catalysed by UTP--glucose-1-phosphate uridylyltransferase: gtaB (MPNA6670).
  D-Mannose 6-phosphate <=> D-Mannose 1-phosphate (R01818, EC 5.4.2.8). Catalysed by phosphomannomutase: cpsG (MPNA0660).
  alpha-D-Glucose 6-phosphate <=> beta-D-Fructose 6-phosphate (R02740, EC 5.3.1.9). Catalysed by glucose-6-phosphate isomerase: pgi (MPNA2500).
  alpha-D-Glucose 6-phosphate <=> D-Fructose 6-phosphate (R13199, EC 5.3.1.9). Catalysed by glucose-6-phosphate isomerase: pgi.
  UDP-L-arabinose <=> UDP-L-arabinofuranose (R09009, EC 5.4.99.9). Catalysed by UDP-galactopyranose mutase: glf.
  D-Glucose => alpha-D-Glucose 6-phosphate. Protein N(pi)-phospho-L-histidine + D-Glucose <=> Protein histidine + alpha-D-Glucose 6-phosphate (R02738, EC 2.7.1.199). Catalysed by glucose PTS system EIICBA or EIICB component: ptsG (MPNA2070).

The pathway described above: Amino sugar and nucleotide sugar metabolism - Mycoplasmoides pneumoniae 309
KEGG pathway mpm00520
Class: Metabolism > Glycan biosynthesis and metabolism

## Modules complete in this genome
  UDP-Galf biosynthesis, UDP-Glc => UDP-Galf (M01004)
